Pyruvate metabolism in Massilia sp. WF1
Subsystem of 1406431.0 (lanl/friendlyNets), a genome-scale metabolic model of Massilia sp. WF1. It holds 9 reactions and 15 genes.
The model file names no subsystems; reactions are grouped by the subsystem or pathway that their identifiers have in BiGG, VMH, KEGG or MetaCyc, so a group may be only a fragment of its pathway.

- Phosphate + Oxaloacetate + H+ <=> H2O + CO2 + Phosphoenolpyruvate in the cytosol. phosphate:oxaloacetate carboxy-lyase (adding phosphate;phosphoenolpyruvate-forming) (EC 4.1.1.31), encoded by WP_047825487.1.
- L-Lactaldehyde + H2O + NAD <=> NADH + 2 H+ + L-Lactate in the cytosol. (S)-lactaldehyde:NAD+ oxidoreductase (EC 1.2.1.-, 1.2.1.21, 1.2.1.22), encoded by WP_047826965.1.
- 2 Cytochrome c3+ + L-Lactate <=> Pyruvate + 2 H+ + 2 Cytochrome c2+ in the cytosol. (S)-Lactate:ferricytochrome-c 2-oxidoreductase (EC 1.1.2.3), encoded by WP_047825465.1 or WP_047823713.1 or WP_047825742.1.
- H2O + ATP + Pyruvate => Phosphate + AMP + Phosphoenolpyruvate + 3 H+ in the cytosol. ATP:pyruvate,water phosphotransferase (EC 2.7.9.2), encoded by WP_082439635.1 or WP_047822154.1 or WP_197416439.1 or WP_047825000.1.
- (R)-S-Lactoylglutathione + H2O => GSH + H+ + D-Lactate in the cytosol. (R)-S-Lactoylglutathione hydrolase (EC 3.1.2.6), encoded by WP_047825960.1.
- (R)-S-Lactoylglutathione <=> GSH + 2-Oxopropanal in the cytosol. (R)-S-Lactoylglutathione methylglyoxal-lyase (isomerizing) (EC 4.4.1.5), encoded by WP_047825788.1.
- Acetyl-CoA + Formate => CoA + Pyruvate in the cytosol. Acetyl-CoA:formate C-acetyltransferase (EC 2.3.1.54), encoded by WP_047823230.1.
- H2O + Acetyl-CoA + Glyoxalate => CoA + H+ + L-Malate in the cytosol. acetyl-CoA:glyoxylate C-acetyltransferase (thioester-hydrolysing, carboxymethyl-forming) (EC 2.3.3.9, 4.1.3.2), encoded by WP_047825958.1.
- NADP + L-Malate => NADPH + CO2 + Pyruvate in the cytosol. (S)-Malate:NADP+ oxidoreductase(oxaloacetate-decarboxylating) (EC 1.1.1.40), encoded by WP_047825752.1 or WP_047821423.1.

Genes: WP_082439635.1, WP_047822154.1, WP_197416439.1, WP_047825000.1, WP_047825487.1, WP_047825465.1, WP_047823713.1, WP_047825742.1, WP_047826965.1, WP_047825752.1, WP_047821423.1, WP_047825960.1, WP_047823230.1, WP_047825958.1, WP_047825788.1